Taurine and hypotaurine metabolism in Morganella morganii subsp. morganii KT
Subsystem of Path2Models BMID000000142651, a genome-scale metabolic model of Morganella morganii subsp. morganii KT. It holds 8 reactions and 10 genes.
The model assigns no subsystems; reactions are grouped by the KEGG pathway of their KEGG reaction, so a group may be only a fragment of its pathway. Arrows are two-way because the pipeline did not curate directions.

1. acetyl-CoA:phosphate acetyltransferase (MNXR4502_i), EC 2.3.1.8
   CoA + acetyl phosphate(2-) <-> acetyl-CoA(4-) + phosphate  (intracellular)
   Genes: MU9_2567 or MU9_1037

2. 3-Sulfo-L-alanine carboxy-lyase (taurine-forming) (MNXR3211_i), EC 4.1.1.-, 4.1.1.15, 4.1.1.29
   H(+) + L-cysteate(1-) <-> CO(2) + taurine  (intracellular)
   Genes: MU9_484

3. Taurine, 2-oxoglutarate:O2 oxidoreductase (sulfite-forming) (MNXR4987_i), EC 1.14.11.17
   CO(2) + ammonioacetaldehyde + succinate(2-) + HSO(3)(-) <-> 2-oxoglutarate + taurine + dioxygen  (intracellular)
   Genes: MU9_3342

4. L-glutamate:NAD+ oxidoreductase (deaminating) (MNXR32818_i), EC 1.4.1.2, 1.4.1.3, 1.4.1.4
   H2O + NAD(+) + L-glutamate <-> H(+) + NADH(2-) + NH4(+) + 2-oxoglutarate  (intracellular)
   Genes: MU9_437 or MU9_3328 or MU9_3329

5. L-Alanine:NAD+ oxidoreductase (deaminating) (MNXR621_i), EC 1.4.1.1
   H2O + L-alanine zwitterion + NAD(+) <-> H(+) + NADH(2-) + NH4(+) + pyruvate  (intracellular)
   Genes: MU9_2560

6. (5-L-glutamyl)-peptide:taurine 5-glutamyltransferase (MNXR59275_i), EC 2.3.2.2
   taurine + (5-L-Glutamyl)-peptide <-> a peptide + 5-Glutamyl-taurine  (intracellular)
   Genes: MU9_1188

7. 3-Sulfino-L-alanine carboxy-lyase (MNXR215_i), EC 4.1.1.15, 4.1.1.29
   H(+) + 3-sulfino-L-alanine <-> CO(2) + hypotaurine zwitterion  (intracellular)
   Genes: MU9_484

8. ATP:acetate phosphotransferase (MNXR390_i), EC 2.7.2.1, 2.7.2.15
   acetyl phosphate(2-) + ADP <-> acetate + ATP  (intracellular)
   Genes: MU9_2566